AGORA2 Streptococcus agalactiae CCUG 49100: Inositol phosphate metabolism
Organism: Streptococcus agalactiae CCUG 49100
6 reactions and 5 genes.

reaction | equation | compartment | EC | gene rule | PMID
HMR_6568: ATP:1D-Myo-Inositol-1, 3, 4, 6-Tetrakisphosphate 5-Phosphotransferase | ATP + myo-inositol 1,3,4,6-tetrakisphosphate(8-) => ADP + H+ + myo-inositol 1,3,4,5,6-pentakisphosphate(10-) | cytosol | 2.7.1.140 | SAG0080_RS114165 or WP_000604244.1 | -
MINOHPPH: myo-Inositol-hexakisphosphate 6-phosphohydrolase | H2O + myo-inositol hexakisphosphate(12-) <=> myo-inositol 1,3,4,5,6-pentakisphosphate(10-) + phosphate | cytosol | - | SAG0080_RS113610 | -
MI1PP: Myo-Inositol 1-Phosphatase | H2O + 1D-myo-inositol 1-phosphate(2-) => myo-inositol + phosphate | cytosol | 3.1.3.25 | SAG0080_RS111260 | -
MI3PP: Myo-Inositol 3-Phosphatase | H2O + 1D-myo-inositol 3-phosphate(2-) => myo-inositol + phosphate | cytosol | 3.1.3.25 | SAG0080_RS111260 | -
MI4PP: Myo-Inositol 4-Phosphatase | H2O + 1D-myo-inositol 4-phosphate(2-) => myo-inositol + phosphate | cytosol | 3.1.3.25 | SAG0080_RS111260 | -
PMIPPT: ATP:1-phosphatidyl-1D-myo-inositol-4-phosphate 5-phosphotransferase | ATP + 1-phosphatidyl-1D-myo-inositol 4-phosphate(3-) <=> ADP + H+ + phosphatidylinositol 4,5-bisphosphate | cytosol | - | QOR44_RS03075 | -

Genes: SAG0080_RS114165, WP_000604244.1, SAG0080_RS111260, SAG0080_RS113610, QOR44_RS03075